One subsystem of DP (cumbof/muODE), a genome-scale metabolic model of an organism or community that the file does not name: 4 reactions and 2 genes.

reaction | equation | compartment | EC | gene rule | PMID
(R)-4'-Phosphopantothenate:L-cysteine ligase | CTP + L-Cysteine + 4-phosphopantothenate → PPi + 2 H+ + CMP + (R)-4'-Phosphopantothenoyl-L-cysteine | cytosol | 6.3.2.5 | DS996359_1_309 | -
N-[(R)-4'-Phosphopantothenoyl]-L-cysteine carboxy-lyase | H+ + (R)-4'-Phosphopantothenoyl-L-cysteine → CO2 + Phosphopantetheine | cytosol | 4.1.1.36 | DS996359_1_309 | -
ATP:pantetheine-4'-phosphate adenylyltransferase | ATP + Phosphopantetheine ⇌ PPi + Dephospho-CoA | cytosol | 2.7.7.3 | DS996356_1_62 | -
(R)-4'-Phosphopantothenate:L-cysteine ligase | ATP + L-Cysteine + 4-phosphopantothenate → PPi + 2 H+ + AMP + (R)-4'-Phosphopantothenoyl-L-cysteine | cytosol | 6.3.2.5 | DS996359_1_309 | -

Subsystem: coenzyme A biosynthesis I (prokaryotic)